One subsystem of Roseibacterium-elongatum (paromita98/RECONSTRUCTION-OF-GENOME-SCALE-METABOLIC-MODEL), a genome-scale metabolic model of Roseicyclus elongatus: 4 reactions and 5 genes.

1. Acetyl-CoA:acetyl-CoA C-acetyltransferase, EC 2.3.1.9
   2 Acetyl-CoA <=> CoA + Acetoacetyl-CoA  (cytosol)
   Genes: NZ_CP004372_1_2277660_2278862 or NZ_CP004372_1_3500904_3502112 or NZ_CP004372_1_807003_805837 or NZ_CP004372_1_977995_976835

2. Isopentenyl-diphosphate delta3-delta2-isomerase, EC 5.3.3.2
   Isopentenyldiphosphate <=> DMAPP  (cytosol)
   Genes: NZ_CP004372_1_1078274_1077777

3. butanoyl-CoA:acetyl-CoA C-butanoyltransferase, EC 2.3.1.9, 2.3.1.16
   Acetyl-CoA + Butyryl-CoA <=> CoA + 3-Oxohexanoyl-CoA  (cytosol)
   Genes: NZ_CP004372_1_2277660_2278862

4. Isopentenyl phosphate isomerase, EC 5.3.3.2
   Isopentenyl phosphate <=> DMAP  (cytosol)
   Genes: NZ_CP004372_1_1078274_1077777

Subsystem: mevalonate pathway IV (archaea)